# Cardiolipin Biosynthesis CL(10:0/i-18:0/18:2(9Z,11Z)/22:0) (PW183758)

Organism: Homo sapiens
Category: Metabolic

## Description
Cardiolipin (CL) is an important component of the inner mitochondrial membrane where it constitutes about 20% of the total lipid composition. It is essential for the optimal function of numerous enzymes that are involved in mitochondrial energy metabolism (Wikipedia). Cardiolipin biosynthesis occurs mainly in the mitochondria, but there also exists an alternative synthesis route for CDP-diacylglycerol that takes place in the endoplasmic reticulum. This second route may supplement this pathway. All membrane-localized enzymes are coloured dark green in the image. First, dihydroxyacetone phosphate (or glycerone phosphate) from glycolysis is used by the cytosolic enzyme glycerol-3-phosphate dehydrogenase [NAD(+)] to synthesize sn-glycerol 3-phosphate. Second, the mitochondrial outer membrane enzyme glycerol-3-phosphate acyltransferase esterifies an acyl-group to the sn-1 position of sn-glycerol 3-phosphate to form 1-acyl-sn-glycerol 3-phosphate (lysophosphatidic acid or LPA). Third, the enzyme 1-acyl-sn-glycerol-3-phosphate acyltransferase converts LPA into phosphatidic acid (PA or 1,2-diacyl-sn-glycerol 3-phosphate) by esterifying an acyl-group to the sn-2 position of the glycerol backbone. PA is then transferred to the inner mitochondrial membrane to continue cardiolipin synthesis. Fourth, magnesium-dependent phosphatidate cytidylyltransferase catalyzes the conversion of PA into CDP-diacylglycerol. Fifth, CDP-diacylglycerol--glycerol-3-phosphate 3-phosphatidyltransferase synthesizes phosphatidylglycerophosphate (PGP). Sixth, phosphatidylglycerophosphatase and protein-tyrosine phosphatase dephosphorylates PGP to form phosphatidylglycerol (PG). Last, cardiolipin synthase catalyzes the synthesis of cardiolipin by transferring a phosphatidyl group from a second CDP-diacylglycerol to PG. It requires a divalent metal cation cofactor.

## References
PMID 16678169, PMID 21173190, PMID 22409430, PMID 16460752